One subsystem of AGORA 1.03 Lactobacillus vaginalis ATCC 49540, a genome-scale metabolic model of Lactobacillus vaginalis ATCC 49540: 12 reactions and 7 genes.

reaction | equation | compartment | EC | gene rule | PMID
S-adenosylmethione:2-demthylmenaquinole methyltransferase (menaquinone 8) | 2-Demethylmenaquinol 8 + S-Adenosyl-L-methionine => S-Adenosyl-L-homocysteine + proton + Menaquinol 8 | cytosol | 2.1.1.163 | 525366.3.peg.1052 | -
2-octaprenyl-6-methoxyphenol hydroxylase (anaerobic) | 2-Octaprenyl-6-methoxyphenol + 2 ATP + 3 Water + Nicotinamide adenine dinucleotide => 2-Octaprenyl-6-methoxy-1,4-benzoquinol + 2 ADP + 3 proton + Nicotinamide adenine dinucleotide - reduced + 2 hydrogenphosphate | cytosol | - | - | -
2-Octaprenyl-6-methoxy-benzoquinol methylase | 2-Octaprenyl-6-methoxy-1,4-benzoquinol + S-Adenosyl-L-methionine => 2-Octaprenyl-3-methyl-6-methoxy- 1,4-benzoquinol + S-Adenosyl-L-homocysteine + proton | cytosol | 2.1.1.201 | 525366.3.peg.1052 | -
2-Octaprenyl-3-methyl-6-methoxy-1,4-benzoquinol hydroxylase (anaerobic) | 2-Octaprenyl-3-methyl-6-methoxy- 1,4-benzoquinol + 2 ATP + 3 Water + Nicotinamide adenine dinucleotide => 2-Octaprenyl-3-methyl-5-hydroxy-6-methoxy-1,4-benzoquinol + 2 ADP + 3 proton + Nicotinamide adenine dinucleotide - reduced + 2 hydrogenphosphate | cytosol | - | - | -
3-Dimethylubiquinonol 3-methyltransferase | 2-Octaprenyl-3-methyl-5-hydroxy-6-methoxy-1,4-benzoquinol + S-Adenosyl-L-methionine => S-Adenosyl-L-homocysteine + proton + Ubiquinol-8 | cytosol | 2.1.1.64 | - | -
2-Octaprenylphenol hydroxylase (anaerobic) | 2-Octaprenylphenol + 2 ATP + 3 Water + Nicotinamide adenine dinucleotide => 2-Octaprenyl-6-hydroxyphenol + 2 ADP + 3 proton + Nicotinamide adenine dinucleotide - reduced + 2 hydrogenphosphate | cytosol | - | - | -
O-succinylbenzoate-CoA synthase | 2-Succinyl-6-hydroxy-2,4-cyclohexadiene-1-carboxylate => Water + o-Succinylbenzoate | cytosol | 4.2.1.113 | 525366.3.peg.1312 | -
o-succinylbenzoate-CoA ligase | ATP + Coenzyme A + o-Succinylbenzoate => AMP + Diphosphate + O-Succinylbenzoyl-CoA | cytosol | 6.2.1.26 | 525366.3.peg.1690 | -
1,4-dihydroxy-2-naphthoyl-CoA synthase | proton + O-Succinylbenzoyl-CoA => 1,4-Dihydroxy-2-naphthoyl-CoA + Water | cytosol | - | 525366.3.peg.1691 | -
1,4-dihydroxy-2-naphthoyl-CoA hydrolase | 1,4-Dihydroxy-2-naphthoyl-CoA + Water => Coenzyme A + 1,4-Dihydroxy-2-naphthoate + proton | cytosol | - | 525366.3.peg.1692 | -
1,4-dihydroxy-2-naphthoate octaprenyltransferase | 1,4-Dihydroxy-2-naphthoate + all-trans-Octaprenyl diphosphate => 2-Demethylmenaquinone 8 + carbon dioxide + proton + Diphosphate | cytosol | - | 525366.3.peg.1051 | -
naphthoate synthase | O-Succinylbenzoyl-CoA => Coenzyme A + 1,4-Dihydroxy-2-naphthoate | cytosol | 4.1.3.36 | g.2018.peg.431 | -

Genes: 525366.3.peg.1052, 525366.3.peg.1051, 525366.3.peg.1691, 525366.3.peg.1692, g.2018.peg.431, 525366.3.peg.1690, 525366.3.peg.1312

Subsystem: Ubiquinone and other terpenoid-quinone biosynthesis